Purine synthesis in Psychrobacter cryohalolentis
Subsystem of Psychrobacter_cryohalolentis_S28_bc23_testmultiplegenomes (TheMEMOLab/SalmonMicrobialGenomeAtlas_SMGA), a genome-scale metabolic model of Psychrobacter cryohalolentis. It holds 13 reactions and 11 genes.

1. adenylsuccinate lyase (ADSL1r), EC 4.3.2.2
   N6-(1,2-Dicarboxyethyl)-AMP <=> AMP + Fumarate  (cytosol)
   Genes: Psychrobacter_cryohalolentis_S28_bc23__testmultiplegenomes.RAST.CDS.1267 or Psychrobacter_cryohalolentis_S28_bc23__testmultiplegenomes.RAST.CDS.1267

2. adenylosuccinate lyase (ADSL2r), EC 4.3.2.2
   (S)-2-[5-Amino-1-(5-phospho-D-ribosyl)imidazole-4-carboxamido]succinate <=> 5-Amino-1-(5-Phospho-D-ribosyl)imidazole-4-carboxamide + Fumarate  (cytosol)
   Genes: Psychrobacter_cryohalolentis_S28_bc23__testmultiplegenomes.RAST.CDS.1267

3. Phosphoribosylaminoimidazolecarboxamide Formyltransferase (AICART), EC 2.1.2.3
   10-Formyltetrahydrofolate + 5-Amino-1-(5-Phospho-D-ribosyl)imidazole-4-carboxamide <=> 5-Formamido-1-(5-phospho-D-ribosyl)imidazole-4-carboxamide + 5,6,7,8-Tetrahydrofolate  (cytosol)
   Genes: Psychrobacter_cryohalolentis_S28_bc23__testmultiplegenomes.RAST.CDS.1787

4. IMP Cyclohydrolase (IMPC), EC 2.1.2.3, 3.5.4.10
   H2O + IMP <=> 5-Formamido-1-(5-phospho-D-ribosyl)imidazole-4-carboxamide  (cytosol)
   Genes: Psychrobacter_cryohalolentis_S28_bc23__testmultiplegenomes.RAST.CDS.1787

5. 1-(5-Phosphoribosyl)-5-amino-4-imidazolecarboxamide:pyrophosphate phosphoribosyltransferase (AICAMPRT)
   5-Amino-4-imidazolecarboxyamide + 5-Phospho-alpha-D-ribose 1-diphosphate => 5-Amino-1-(5-Phospho-D-ribosyl)imidazole-4-carboxamide + H+ + Diphosphate  (cytosol)
   Genes: Psychrobacter_cryohalolentis_S28_bc23__testmultiplegenomes.RAST.CDS.1327

6. phosphoribosylaminoimidazole carboxylase (mutase rxn) (AIRC3), EC 5.4.99.18
   5-amino-1-(5-phospho-D-ribosyl)imidazole-4-carboxylate <=> 5-phosphoribosyl-5-carboxyaminoimidazole  (cytosol)
   Genes: Psychrobacter_cryohalolentis_S28_bc23__testmultiplegenomes.RAST.CDS.331

7. Glutamine Phosphoribosyldiphosphate Amidotransferase (GLUPRT), EC 2.4.2.14
   L-glutamine + H2O + 5-Phospho-alpha-D-ribose 1-diphosphate => L-glutamate + Diphosphate + 5-Phospho-beta-D-ribosylamine  (cytosol)
   Genes: Psychrobacter_cryohalolentis_S28_bc23__testmultiplegenomes.RAST.CDS.1219

8. phosphoribosylglycinamide synthetase (PRAGS)
   ATP + Glycine + 5-Phospho-beta-D-ribosylamine => ADP + N1-(5-Phospho-D-ribosyl)glycinamide + H+ + phosphate  (cytosol)
   Genes: Psychrobacter_cryohalolentis_S28_bc23__testmultiplegenomes.RAST.CDS.1519

9. phosphoribosylglycinamide formyltransferase, irreversible (GARFTi)
   10-Formyltetrahydrofolate + N1-(5-Phospho-D-ribosyl)glycinamide => N2-Formyl-N1-(5-phospho-D-ribosyl)glycinamide + H+ + 5,6,7,8-Tetrahydrofolate  (cytosol)
   Genes: Psychrobacter_cryohalolentis_S28_bc23__testmultiplegenomes.RAST.CDS.2008

10. Phosphoribosylformylglycinamidine Synthase (PRFGS), EC 6.3.5.3
   ATP + N2-Formyl-N1-(5-phospho-D-ribosyl)glycinamide + L-glutamine + H2O => ADP + 2-(Formamido)-N1-(5-phospho-D-ribosyl)acetamidine + L-glutamate + H+ + phosphate  (cytosol)
   Genes: Psychrobacter_cryohalolentis_S28_bc23__testmultiplegenomes.RAST.CDS.228 and Psychrobacter_cryohalolentis_S28_bc23__testmultiplegenomes.RAST.CDS.228

11. phosphoribosylaminoimidazole synthase (PRAIS), EC 6.3.3.1
   ATP + 2-(Formamido)-N1-(5-phospho-D-ribosyl)acetamidine => ADP + 5-amino-1-(5-phospho-D-ribosyl)imidazole + 2 H+ + phosphate  (cytosol)
   Genes: Psychrobacter_cryohalolentis_S28_bc23__testmultiplegenomes.RAST.CDS.2007

12. phosphoribosylaminoimidazole carboxylase (AIRC2), EC 6.3.4.18
   5-amino-1-(5-phospho-D-ribosyl)imidazole + ATP + Bicarbonate => 5-phosphoribosyl-5-carboxyaminoimidazole + ADP + H+ + phosphate  (cytosol)
   Genes: Psychrobacter_cryohalolentis_S28_bc23__testmultiplegenomes.RAST.CDS.330

13. phosphoribosylaminoimidazolesuccinocarboxamide synthase (PRASCSi), EC 6.3.2.6
   5-amino-1-(5-phospho-D-ribosyl)imidazole-4-carboxylate + L-aspartate + ATP => (S)-2-[5-Amino-1-(5-phospho-D-ribosyl)imidazole-4-carboxamido]succinate + ADP + H+ + phosphate  (cytosol)
   Genes: Psychrobacter_cryohalolentis_S28_bc23__testmultiplegenomes.RAST.CDS.167

Genes: Psychrobacter_cryohalolentis_S28_bc23__testmultiplegenomes.RAST.CDS.1267, Psychrobacter_cryohalolentis_S28_bc23__testmultiplegenomes.RAST.CDS.1327, Psychrobacter_cryohalolentis_S28_bc23__testmultiplegenomes.RAST.CDS.1787, Psychrobacter_cryohalolentis_S28_bc23__testmultiplegenomes.RAST.CDS.330, Psychrobacter_cryohalolentis_S28_bc23__testmultiplegenomes.RAST.CDS.331, Psychrobacter_cryohalolentis_S28_bc23__testmultiplegenomes.RAST.CDS.2008, Psychrobacter_cryohalolentis_S28_bc23__testmultiplegenomes.RAST.CDS.1219, Psychrobacter_cryohalolentis_S28_bc23__testmultiplegenomes.RAST.CDS.1519, Psychrobacter_cryohalolentis_S28_bc23__testmultiplegenomes.RAST.CDS.2007, Psychrobacter_cryohalolentis_S28_bc23__testmultiplegenomes.RAST.CDS.167, Psychrobacter_cryohalolentis_S28_bc23__testmultiplegenomes.RAST.CDS.228